One subsystem of EMBL GEMs Corynebacterium variabile DSM 44702, a genome-scale metabolic model of Corynebacterium variabile DSM 44702: 98 reactions and 88 genes.
The model file names no subsystems; reactions are grouped by the subsystem or pathway that their identifiers have in BiGG, VMH, KEGG or MetaCyc, so a group may be only a fragment of its pathway.

reaction | equation | compartment | EC | gene rule | PMID
4-aminobenzoate synthase | 4-amino-4-deoxychorismate -> 4-Aminobenzoate + H+ + Pyruvate | cytosol | 4.1.3.38 | WP_014009114.1 or WP_014010037.1 | -
Dihydropteroate synthase | 4-Aminobenzoate + 6-hydroxymethyl-dihydropterin pyrophosphate -> Dihydropteroate + Diphosphate | cytosol | 2.5.1.15 | WP_014009025.1 | -
Dihydrofolate synthase | ATP + Dihydropteroate + L-Glutamate -> ADP + 7,8-Dihydrofolate + H+ + Phosphate | cytosol | 6.3.2.17 | WP_041629877.1 | -
Dihydrofolate reductase | 7,8-Dihydrofolate + H+ + NADPH <-> NADP+ + 5,6,7,8-Tetrahydrofolate | cytosol | 1.5.1.3 | WP_014009193.1 | -
1-deoxy-D-xylulose 5-phosphate synthase | Glyceraldehyde 3-phosphate + H+ + Pyruvate -> CO2 + 1-deoxy-D-xylulose 5-phosphate | cytosol | 2.2.1.7 | WP_014010090.1 | -
1-deoxy-D-xylulose reductoisomerase | 1-deoxy-D-xylulose 5-phosphate + H+ + NADPH -> 2-C-methyl-D-erythritol 4-phosphate + NADP+ | cytosol | 1.1.1.267 | WP_014010212.1 | -
2-C-methyl-D-erythritol 4-phosphate cytidylyltransferase | 2-C-methyl-D-erythritol 4-phosphate + CTP + H+ -> 4-(cytidine 5'-diphospho)-2-C-methyl-D-erythritol + Diphosphate | cytosol | 2.7.7.60 | - | -
4-(cytidine 5'-diphospho)-2-C-methyl-D-erythritol kinase | 4-(cytidine 5'-diphospho)-2-C-methyl-D-erythritol + ATP -> 2-phospho-4-(cytidine 5'-diphospho)-2-C-methyl-D-erythritol + ADP + H+ | cytosol | 2.7.1.148 | WP_014010557.1 | -
2-C-methyl-D-erythritol 2,4-cyclodiphosphate synthase | 2-phospho-4-(cytidine 5'-diphospho)-2-C-methyl-D-erythritol -> 2-C-methyl-D-erythritol 2,4-cyclodiphosphate + CMP | cytosol | 4.6.1.12 | - | -
2C-methyl-D-erythritol 2,4 cyclodiphosphate dehydratase | 2-C-methyl-D-erythritol 2,4-cyclodiphosphate + NADH -> 1-hydroxy-2-methyl-2-(E)-butenyl 4-diphosphate + H2O + NAD+ | cytosol | - | - | -
1-hydroxy-2-methyl-2-(E)-butenyl 4-diphosphate reductase (dmpp) | H+ + 1-hydroxy-2-methyl-2-(E)-butenyl 4-diphosphate + NADH -> Dimethylallyl diphosphate + H2O + NAD+ | cytosol | 1.17.1.2 | rpsA [WP_014009771_1] | -
Dimethylallyltranstransferase | Dimethylallyl diphosphate + Isopentenyl diphosphate -> Geranyl diphosphate + Diphosphate | cytosol | 2.5.1.1 | WP_014009690.1 | -
Geranyltranstransferase | Geranyl diphosphate + Isopentenyl diphosphate -> Farnesyl diphosphate + Diphosphate | cytosol | 2.5.1.10 | WP_014009690.1 or CVA01_RS00745 [WP_041630093_1] | -
Octaprenyl pyrophosphate synthase | Farnesyl diphosphate + 5 Isopentenyl diphosphate -> All-trans-Octaprenyl diphosphate + 5 Diphosphate | cytosol | 2.5.1.90 | WP_014010916.1 | -
1,4-dihydroxy-2-naphthoate octaprenyltransferase | 1,4-Dihydroxy-2-naphthoate + All-trans-Octaprenyl diphosphate -> 2-Demethylmenaquinone 8 + CO2 + H+ + Diphosphate | cytosol | - | WP_014011203.1 | -
S-adenosylmethione:2-demethylmenaquinone methyltransferase | 2-Demethylmenaquinone 8 + S-Adenosyl-L-methionine -> S-Adenosyl-L-homocysteine + H+ + Menaquinone 8 | cytosol | - | WP_014009837.1 or WP_041630096.1 | -
Isopentenyl-diphosphate D-isomerase | Isopentenyl diphosphate <-> Dimethylallyl diphosphate | cytosol | 5.3.3.2 | WP_014009446.1 | -
1-hydroxy-2-methyl-2-(E)-butenyl 4-diphosphate reductase (ipdp) | H+ + 1-hydroxy-2-methyl-2-(E)-butenyl 4-diphosphate + NADH -> H2O + Isopentenyl diphosphate + NAD+ | cytosol | 1.17.1.2 | rpsA [WP_014009771_1] | -
Thiazole phosphate synthesis | ATP + L-Cysteine + 1-deoxy-D-xylulose 5-phosphate + L-Tyrosine -> 4-Methyl-5-(2-phosphoethyl)-thiazole + L-Alanine + AMP + CO2 + H+ + H2O + Diphosphate + 4-Hydroxy-benzyl alcohol | cytosol | - | CVA01_RS05155 [WP_014009648_1] or WP_014009650.1 | -
Thiamine-phosphate diphosphorylase | 2-Methyl-4-amino-5-hydroxymethylpyrimidine diphosphate + 4-Methyl-5-(2-phosphoethyl)-thiazole + H+ -> Diphosphate + Thiamin monophosphate | cytosol | 2.5.1.3 | WP_014009651.1 or WP_041629968.1 | -
Thiamine-phosphate kinase | ATP + Thiamin monophosphate -> ADP + Thiamine diphosphate | cytosol | 2.7.4.16 | CVA01_RS09090 [WP_014010261_1] | -
2-oxoglutarate decarboxylase | 2-Oxoglutarate + H+ + Thiamine diphosphate -> CO2 + Succinate semialdehyde-thiamin diphosphate anion | cytosol | 4.1.1.71 | WP_014010921.1 | -
2-succinyl-6-hydroxy-2,4-cyclohexadiene 1-carboxylate synthase | Isochorismate + Succinate semialdehyde-thiamin diphosphate anion -> 2-Succinyl-6-hydroxy-2,4-cyclohexadiene-1-carboxylate + Pyruvate + Thiamine diphosphate | cytosol | - | WP_014010921.1 | -
O-succinylbenzoate-CoA synthase | 2-Succinyl-6-hydroxy-2,4-cyclohexadiene-1-carboxylate -> H2O + O-Succinylbenzoate | cytosol | 4.2.1.113 | CVA01_RS08695 [WP_041630804_1] | -
O-succinylbenzoate-CoA ligase | ATP + CoA + O-Succinylbenzoate -> AMP + Diphosphate + O-Succinylbenzoyl-CoA | cytosol | 6.2.1.26 | WP_014008558.1 or WP_014011202.1 | -
Naphthoate synthase | O-Succinylbenzoyl-CoA -> CoA + 1,4-Dihydroxy-2-naphthoate | cytosol | 4.1.3.36 | WP_041630805.1 | -
S-adenosylmethione:2-demthylmenaquinole methyltransferase (menaquinone 8) | 2-Demethylmenaquinol 8 + S-Adenosyl-L-methionine -> S-Adenosyl-L-homocysteine + H+ + Menaquinol 8 | cytosol | 2.1.1.163 | WP_041630096.1 | -
4-amino-2-methyl-5-phosphomethylpyrimidine synthetase | 5-amino-1-(5-phospho-D-ribosyl)imidazole + H2O + NAD+ -> 4-Amino-2-methyl-5-phosphomethylpyrimidine + 2 Formate + 3 H+ + NADH | cytosol | - | thiC [WP_014010502_1] | -
Phosphomethylpyrimidine kinase | 4-Amino-2-methyl-5-phosphomethylpyrimidine + ATP -> 2-Methyl-4-amino-5-hydroxymethylpyrimidine diphosphate + ADP | cytosol | 2.7.4.7 | WP_014009850.1 or WP_041629971.1 | -
Aspartate 1-decarboxylase | L-Aspartate + H+ -> Beta-Alanine + CO2 | cytosol | 4.1.1.15 | panD [WP_014009032_1] | -
Pantothenate synthase | Beta-Alanine + ATP + (R)-Pantoate -> AMP + H+ + (R)-Pantothenate + Diphosphate | cytosol | 6.3.2.1 | WP_014009031.1 | -
Pantothenate kinase | ATP + (R)-Pantothenate -> D-4'-Phosphopantothenate + ADP + H+ | cytosol | 2.7.1.33 | coaA [WP_014010447_1] | -
Phosphopantothenate-cysteine ligase | D-4'-Phosphopantothenate + CTP + L-Cysteine -> N-((R)-4-Phosphopantothenoyl)-L-cysteine + CMP + H+ + Diphosphate | cytosol | 6.3.2.5 | WP_014010019.1 | -
Phosphopantothenoylcysteine decarboxylase | N-((R)-4-Phosphopantothenoyl)-L-cysteine + H+ -> CO2 + Pantetheine 4'-phosphate | cytosol | 4.1.1.36 | WP_014010019.1 | -
Pantetheine-phosphate adenylyltransferase | ATP + H+ + Pantetheine 4'-phosphate -> Dephospho-CoA + Diphosphate | cytosol | 2.7.7.3 | coaD [WP_041630624_1] | -
Dephospho-CoA kinase | ATP + Dephospho-CoA -> ADP + CoA + H+ | cytosol | 2.7.1.24 | coaE [WP_014009777_1] | -
L-aspartate oxidase | L-Aspartate + Ubiquinone-8 -> H+ + Iminoaspartate + Ubiquinol-8 | cytosol | - | - | -
Quinolinate synthase | Dihydroxyacetone phosphate + Iminoaspartate -> 2 H2O + Phosphate + Quinolinate | cytosol | 2.5.1.72 | WP_052302591.1 | -
Nicotinate-nucleotide diphosphorylase (carboxylating) | 2 H+ + 5-Phospho-alpha-D-ribose 1-diphosphate + Quinolinate -> CO2 + Nicotinate D-ribonucleotide + Diphosphate | cytosol | 2.4.2.19 | WP_041629941.1 | -
Biotin synthase (ala-L producing) | L-Cysteine + Dethiobiotin -> L-Alanine + Biotin + 2 H+ | cytosol | - | WP_014009628.1 | -
Biotin synthase | Dethiobiotin + 2 Sulfur <-> Biotin + Hydrogen sulfide | cytosol | 2.8.1.6 | WP_014009628.1 | -
3,4-Dihydroxy-2-butanone-4-phosphate synthase | D-Ribulose 5-phosphate -> 3,4-dihydroxy-2-butanone 4-phosphate + Formate + H+ | cytosol | 4.1.99.12 | - | -
Riboflavin synthase | 4-(1-D-Ribitylamino)-5-aminouracil + 3,4-dihydroxy-2-butanone 4-phosphate -> 6,7-Dimethyl-8-(1-D-ribityl)lumazine + 2 H2O + Phosphate | cytosol | 2.5.1.78 | ribH [WP_014010006_1] and WP_041630017.1 | -
Riboflavin synthase | 2 6,7-Dimethyl-8-(1-D-ribityl)lumazine -> 4-(1-D-Ribitylamino)-5-aminouracil + Riboflavin | cytosol | 2.5.1.9 | ribH [WP_014010006_1] and WP_041630017.1 | -
Riboflavin kinase | ATP + Riboflavin -> ADP + FMN + H+ | cytosol | 2.7.1.26 | CVA01_RS06515 [WP_014009954_1] or WP_081465762.1 or WP_081465795.1 | -
FMN adenylyltransferase | ATP + FMN + H+ -> FAD + Diphosphate | cytosol | 2.7.7.2 | WP_081465762.1 or WP_081465795.1 | -
FMN reductase | FMN + H+ + NADH -> Reduced FMN + NAD+ | cytosol | 1.5.1.42 | WP_014008640.1 or WP_014009188.1 or WP_014011398.1 | -
FMN reductase | FMN + H+ + NADPH -> Reduced FMN + NADP+ | cytosol | 1.5.1.39 | WP_014008640.1 or WP_014009188.1 | -
FAD reductase | FAD + H+ + NADH -> FADH2 + NAD+ | cytosol | 1.5.1.45 | WP_014009852.1 | -
GDP diphosphokinase | ATP + GDP -> AMP + H+ + Guanosine 3',5'-bis(diphosphate) | cytosol | 2.7.6.5 | - | -
Guanosine-3',5'-bis(diphosphate) 3'-diphosphatase | H2O + Guanosine 3',5'-bis(diphosphate) -> GDP + Diphosphate | cytosol | 3.1.7.2 | WP_014010521.1 | -
Glutathione oxidoreductase | Oxidized glutathione + H+ + NADPH <-> 2 Reduced glutathione + NADP+ | cytosol | 1.8.1.7 | WP_014010173.1 or WP_014011192.1 | -
GTP cyclohydrolase I | GTP + H2O -> 2-Amino-4-hydroxy-6-(erythro-1,2,3-trihydroxypropyl)dihydropteridine triphosphate + Formate + H+ | cytosol | 3.5.4.16 | folE [WP_014009024_1] | -
Dihydroneopterin triphosphate pyrophosphatase | 2-Amino-4-hydroxy-6-(erythro-1,2,3-trihydroxypropyl)dihydropteridine triphosphate + H2O -> Dihydroneopterin monophosphate + H+ + Diphosphate | cytosol | 3.6.1.67 | WP_003780583.1 or WP_014009322.1 or CVA01_RS11810 [WP_014009817_1] or CVA01_RS05180 [WP_041629921_1] | -
Dihydroneopterin monophosphate dephosphorylase | Dihydroneopterin monophosphate + H2O -> Dihydroneopterin + Phosphate | cytosol | 3.6.1.- | WP_003780583.1 or WP_014008689.1 or WP_014009322.1 | -
Dihydroneopterin aldolase reversible | Dihydroneopterin <-> 6-hydroxymethyl dihydropterin + Glycolaldehyde | cytosol | 4.1.2.25 | folB [WP_041629780_1] | -
6-hydroxymethyl-dihydropterin pyrophosphokinase | 6-hydroxymethyl dihydropterin + ATP -> 6-hydroxymethyl-dihydropterin pyrophosphate + AMP + H+ | cytosol | 2.7.6.3 | - | -
GTP cyclohydrolase II (25drapp) | GTP + 3 H2O -> 2,5-Diamino-6-(ribosylamino)-4-(3H)-pyrimidinone 5'-phosphate + Formate + 2 H+ + Diphosphate | cytosol | 3.5.4.25 | - | -
Diaminohydroxyphosphoribosylaminopryrimidine deaminase (25drapp) | 2,5-Diamino-6-(ribosylamino)-4-(3H)-pyrimidinone 5'-phosphate + H+ + H2O -> 5-Amino-6-(5'-phosphoribosylamino)uracil + Ammonium | cytosol | 3.5.4.26 | WP_014010009.1 | -
5-amino-6-(5-phosphoribosylamino)uracil reductase | 5-Amino-6-(5'-phosphoribosylamino)uracil + H+ + NADPH -> 5-Amino-6-(5'-phosphoribitylamino)uracil + NADP+ | cytosol | 1.1.1.193 | - | -
Pyrimidine phosphatase | 5-Amino-6-(5'-phosphoribitylamino)uracil + H2O -> 4-(1-D-Ribitylamino)-5-aminouracil + Phosphate | cytosol | 3.1.3.- | - | -
GTP diphosphokinase | ATP + GTP -> AMP + Guanosine 3'-diphosphate 5'-triphosphate + H+ | cytosol | 2.7.6.5 | WP_014009734.1 or CVA01_RS07055 [WP_041630026_1] | -
Guanosine 3'-diphosphate 5'-triphosphate 3'-diphosphatase | Guanosine 3'-diphosphate 5'-triphosphate + H2O -> GTP + Diphosphate | cytosol | 3.1.7.2 | WP_014010521.1 | -
Hydroxymethylpyrimidine kinase (ATP) | 4-Amino-5-hydroxymethyl-2-methylpyrimidine + ATP -> 4-Amino-2-methyl-5-phosphomethylpyrimidine + ADP + H+ | cytosol | 2.7.1.49 | WP_014009850.1 or WP_041629971.1 | -
Isochorismate synthase | Chorismate <-> Isochorismate | cytosol | 5.4.4.2 | WP_014010276.1 or WP_014011306.1 or WP_081465776.1 | -
Isochorismatase | H2O + Isochorismate -> 2,3-Dihydro-2,3-dihydroxybenzoate + Pyruvate | cytosol | 3.3.2.1 | WP_041630233.1 | -
2,3-dihydro-2,3-dihydroxybenzoate dehydrogenase | 2,3-Dihydro-2,3-dihydroxybenzoate + NAD+ <-> 2,3-Dihydroxybenzoate + H+ + NADH | cytosol | 1.3.1.28 | WP_014010536.1 or WP_041630097.1 | -
2,3-dihydroxybenzoate adenylate synthase | 2,3-Dihydroxybenzoate + ATP + H+ -> (2,3-Dihydroxybenzoyl)adenylate + Diphosphate | cytosol | 2.7.7.58 | WP_014011318.1 | -
Enterochelin synthase | 3 (2,3-Dihydroxybenzoyl)adenylate + 3 L-seryl-AMP -> 6 AMP + Enterochelin + 9 H+ | cytosol | - | - | -
Enterochelin synthase | 3 (2,3-Dihydroxybenzoyl)adenylate + 3 L-seryl-AMP -> 6 AMP + Enterochelin + 6 H+ | cytosol | - | - | -
3-methyl-2-oxobutanoate hydroxymethyltransferase | 3-Methyl-2-oxobutanoate + H2O + 5,10-Methylenetetrahydrofolate -> 2-Dehydropantoate + 5,6,7,8-Tetrahydrofolate | cytosol | 2.1.2.11 | panB [WP_041629919_1] | -
2-dehydropantoate 2-reductase | 2-Dehydropantoate + H+ + NADPH -> NADP+ + (R)-Pantoate | cytosol | 1.1.1.169 | WP_014009860.1 | -
NAD diphosphatase | H2O + NAD+ -> AMP + 2 H+ + NMN | cytosol | 3.6.1.9 | WP_081465768.1 | -
Nicotinamide-nucleotide adenylyltransferase | ATP + H+ + NMN -> NAD+ + Diphosphate | cytosol | 2.7.7.18 | - | -
NMN nucleosidase | H2O + NMN -> H+ + Nicotinamide + Alpha-D-Ribose 5-phosphate | cytosol | 3.2.2.14 | - | -
Nicotinamidase | H2O + Nicotinamide -> Nicotinate + Ammonium | cytosol | 3.5.1.19 | CVA01_RS00730 [WP_014010445_1] | -
Nicotinic acid mononucleotide pyrophosphorylase | ATP + H2O + Nicotinate + 5-Phospho-alpha-D-ribose 1-diphosphate -> ADP + Nicotinate D-ribonucleotide + Phosphate + Diphosphate | cytosol | 6.3.4.21 | WP_014009269.1 | -
NAD kinase | ATP + NAD+ -> ADP + H+ + NADP+ | cytosol | 2.7.1.23 | CVA01_RS11845 [WP_041629961_1] | -
Ribosylnicotinamide kinase | ATP + N Ribosylnicotinamide C11H15N2O5 -> ADP + H+ + NMN | cytosol | 2.7.1.22 | WP_014009441.1 | -
(L-seryl)adenylate synthase | ATP + H+ + L-Serine <-> Diphosphate + L-seryl-AMP | cytosol | - | WP_014011309.1 | -
Coproporphyrinogen oxidase (O2 required) | Coproporphyrinogen III + 2 H+ + O2 -> 2 CO2 + 2 H2O + Protoporphyrinogen IX | cytosol | 1.3.3.3 | WP_014009595.1 | -
Protoporphyrinogen oxidase (aerobic) | 1.5 O2 + Protoporphyrinogen IX -> 3 H2O + Protoporphyrin | cytosol | 1.3.3.4 | WP_014010086.1 or CVA01_RS00325 [WP_041630078_1] | -
Ferrochelatase | Fe2+ + Protoporphyrin -> 2 H+ + Protoheme | cytosol | 4.99.1.1 | WP_014009201.1 | -
Glutamate-1-semialdehyde aminotransferase | L-Glutamate 1-semialdehyde <-> 5-Amino-4-oxopentanoate | cytosol | 5.4.3.8 | WP_041630220.1 | -
Porphobilinogen synthase | 2 5-Amino-4-oxopentanoate -> H+ + 2 H2O + Porphobilinogen | cytosol | 4.2.1.24 | WP_014011224.1 | -
Hydroxymethylbilane synthase | H2O + 4 Porphobilinogen -> Hydroxymethylbilane + 4 Ammonium | cytosol | 4.3.1.8 | WP_014011228.1 | -
Uroporphyrinogen-III synthase | Hydroxymethylbilane -> H2O + Uroporphyrinogen III | cytosol | 4.2.1.75 | CVA01_RS08845 [WP_014011227_1] | -
Uroporphyrinogen methyltransferase | 2 S-Adenosyl-L-methionine + Uroporphyrinogen III -> 2 S-Adenosyl-L-homocysteine + Dihydrosirohydrochlorin + H+ | cytosol | 2.1.1.107 | WP_014010866.1 | -
Sirohydrochlorin dehydrogenase (NAD) | Dihydrosirohydrochlorin + NAD+ -> H+ + NADH + Sirohydrochlorin | cytosol | 1.3.1.76 | WP_014010866.1 | -
Sirohydrochlorin ferrochelatase | Fe2+ + Sirohydrochlorin -> 3 H+ + Siroheme | cytosol | 4.99.1.4 | WP_014010866.1 | -
SHCHD3 | Dihydrosirohydrochlorin + NAD+ -> H+ + NADH + Sirohydrochlorin 2 | cytosol | - | WP_014010866.1 | -
Uroporphyrinogen decarboxylase (uroporphyrinogen III) | 4 H+ + Uroporphyrinogen III -> 4 CO2 + Coproporphyrinogen III | cytosol | 4.1.1.37 | WP_014010087.1 | -
Glutamyl-tRNA reductase | L-Glutamyl-tRNA(Glu) + H+ + NADPH -> L-Glutamate 1-semialdehyde + NADP+ + TRNA (Glu) | cytosol | 1.2.1.70 | WP_014011229.1 | -
Glutamyl-tRNA synthetase | ATP + L-Glutamate + TRNA (Glu) -> AMP + L-Glutamyl-tRNA(Glu) + Diphosphate | cytosol | 6.1.1.24 | WP_041630761.1 | -
Pyridoxine 5-phosphate phosphatase | H2O + Pyridoxine 5'-phosphate -> Phosphate + Pyridoxine | cytosol | 3.1.3.74 | WP_041629974.1 | -
Pyridoxine kinase | ATP + Pyridoxine -> ADP + H+ + Pyridoxine 5'-phosphate | cytosol | 2.7.1.35 | - | -
Pyridoxal kinase | ATP + Pyridoxal -> ADP + H+ + Pyridoxal 5'-phosphate | cytosol | 2.7.1.35 | - | -
Pyridoxal 5-phosphate phosphatase | H2O + Pyridoxal 5'-phosphate -> Phosphate + Pyridoxal | cytosol | 3.1.3.74 | WP_041629974.1 | -

Genes: WP_014009114.1, WP_014010037.1, WP_041630096.1, WP_014009837.1, thiC, panD, WP_014009628.1, WP_014010557.1, WP_014009595.1, WP_014010536.1, WP_041630097.1, WP_014011318.1, WP_014009193.1, WP_041629877.1, WP_014011203.1, folB, WP_014010009.1, WP_014009025.1, WP_014009690.1, rpsA, WP_003780583.1, WP_014008689.1, WP_014009322.1, CVA01_RS11810, CVA01_RS05180, coaE, WP_014009860.1, WP_014010212.1, WP_014010090.1, WP_014009852.1, WP_014009201.1, WP_081465762.1, WP_081465795.1, WP_014008640.1, WP_014009188.1, WP_014011398.1, WP_041630220.1, WP_014010521.1, WP_014011229.1, WP_041630761.1, CVA01_RS00745, WP_014010173.1, WP_014011192.1, folE, WP_014009734.1, CVA01_RS07055, WP_014011228.1, WP_014009850.1, WP_041629971.1, WP_014010276.1, WP_014011306.1, WP_081465776.1, WP_041630233.1, WP_014009446.1, panB, WP_081465768.1, CVA01_RS11845, WP_014009269.1, CVA01_RS00730, WP_041629941.1, WP_041630805.1, WP_014010916.1, WP_014010921.1, WP_014009031.1, WP_041629974.1, coaA, WP_014011224.1, WP_014010019.1, WP_014010086.1, CVA01_RS00325, coaD, WP_052302591.1, CVA01_RS06515, ribH, WP_041630017.1, WP_014009441.1, WP_014011309.1, WP_014010866.1, WP_014008558.1, WP_014011202.1, CVA01_RS08695, CVA01_RS05155, WP_014009650.1, CVA01_RS09090, WP_014009651.1, WP_041629968.1, CVA01_RS08845, WP_014010087.1

Subsystem: Cofactor and Prosthetic Group Biosynthesis